One subsystem of SRR9206344.asm1 (Gibbons-Lab/2021_microbiome_course_data), a genome-scale metabolic model of an organism or community that the file does not name: 3 reactions and 2 genes.
The model file names no subsystems; reactions are grouped by the subsystem or pathway that their identifiers have in BiGG, VMH, KEGG or MetaCyc, so a group may be only a fragment of its pathway.

- Alpha-L-Arabinan (3 subunits) + 2 H2O -> 3 L-Arabinose in the extracellular space. Alpha-N-arabinofuranosidase, encoded by k141_38_21.
- D-Arabitol [extracellular space] + H+ [extracellular space] -> D-Arabitol [cytosol] + H+ [cytosol]. D-arabinitol transport in via proton symporter, encoded by k141_42_204.
- D-Arabitol + Nicotinamide adenine dinucleotide <-> H+ + Nicotinamide adenine dinucleotide - reduced + D-Xylulose in the cytosol. D-arabitol dehydrogenase (EC 1.1.1.11), no gene assigned.

Genes: k141_38_21, k141_42_204

Subsystem: Pentose and glucuronate interconversions